Vitamin A metabolism in Helicobacter pylori Hp H 21
Subsystem of AGORA2 Helicobacter pylori Hp H 21, a genome-scale metabolic model of Helicobacter pylori Hp H 21, version 2.01. It holds 4 reactions and 5 genes.
Reactions are grouped by the subsystem they have in other AGORA2 strains.

1. Retinol Dehydrogenase (All-Trans), EC 1.1.1.1, 1.1.1.105
   NAD+ + All-trans-Retinol ⇌ H+ + NADH + All-trans-Retinal  (cytoplasm)
   Genes: AYS33_RS03670 or AYS33_RS06840

2. Retinol Isomerase (11-Cis), EC 5.2.1.7
   All-trans-Retinol ⇌ 11-cis-retinol  (cytoplasm)
   Genes: WP_000161015.1

3. Long-Chain-Alcohol O-Fatty-Acyltransferase, EC 2.3.1.75, 2.3.1.76, 2.3.1.135
   Palmitoyl-CoA (n-C16:0CoA) + 11-cis-retinol ⇌ 11-Cis-Retinyl-Palmitate + CoA  (cytoplasm)
   Genes: AYS33_RS05080 or WP_001191507.1

4. Acyl-CoA:retinol O-acyltransferase
   Acyl coenzyme A + All-trans-Retinol ⇌ Retinyl Ester + CoA + H+  (cytoplasm)
   Genes: AYS33_RS05080 or WP_001191507.1